One subsystem of RA10 (SystemsBioinformatics/pub-data), a genome-scale metabolic model of Pseudomonas putida KT2440: 6 reactions and 6 genes.

1. UDP-N-acetylglucosamine acyltransferase, EC 2.3.1.129
   HMA + UDP-N-acetyl-alpha-D-glucosamine -> Acyl carrier protein + UDP-3-O-[(3R)-3-hydroxymyristoyl]-N-acetyl-alpha-D-glucosamine  (system)
   Genes: PP_1603

2. UDP-3-O-acyl-N-acetylglucosamine deacetylase, EC 3.5.1.108
   UDP-3-O-[(3R)-3-hydroxymyristoyl]-N-acetyl-alpha-D-glucosamine + H2O -> acetate + UDP-3-O-(3-hydroxymyristoyl)-alpha-D-glucosamine  (system)
   Genes: PP_1343

3. UDP-3-O-(3-hydroxymyristoyl)glucosamine N-acyltransferase, EC 2.3.1.191
   HMA + UDP-3-O-(3-hydroxymyristoyl)-alpha-D-glucosamine -> Acyl carrier protein + UDP-2-N,3-O-bis[(3R)-3-hydroxytetradecanoyl]-alpha-D-glucosamine + H+  (system)
   Genes: PP_1601

4. UDP-2,3-diacylglucosamine diphosphatase, EC 3.6.1.54
   UDP-2-N,3-O-bis[(3R)-3-hydroxytetradecanoyl]-alpha-D-glucosamine + H2O -> lipid X + 2 H+ + UMP  (system)
   Genes: PP_2902

5. lipid A disaccharide synthase, EC 2.4.1.182
   lipid X + UDP-2-N,3-O-bis[(3R)-3-hydroxytetradecanoyl]-alpha-D-glucosamine -> lipid A disaccharide + H+ + UDP  (system)
   Genes: PP_1604

6. tetraacyldisaccharide 4'-kinase, EC 2.7.1.130
   ATP + lipid A disaccharide -> ADP + lipid IVA + H+  (system)
   Genes: PP_1900

Subsystem: lipid IVA biosynthesis